Pinene, camphor and geraniol degradation - Salmonella enterica subsp. enterica serovar Paratyphi C
KEGG pathway sei00907
Organism: Salmonella enterica subsp. enterica serovar Paratyphi C (Prokaryotes > Bacteria > Enterobacteria > Salmonella)
Genes are placed on KEGG's reference pathway by orthology. The organism may not use every step.
Class: Metabolism > Metabolism of terpenoids and polyketides

[Reactions]
  Geraniol => Geranial. Geraniol + NADP+ <=> Geranial + NADPH + H+ (R03581, EC 1.1.1.183). Catalysed by alcohol/geraniol dehydrogenase (NADP+): yjgB (SPC_4618).
  7-Methyl-3-oxo-6-octenoyl-CoA => 5-Methylhex-4-enoyl-CoA. 7-Methyl-3-oxo-6-octenoyl-CoA + CoA <=> 5-Methylhex-4-enoyl-CoA + Acetyl-CoA (R08091, EC 2.3.1.16). Catalysed by acetyl-CoA acyltransferase: yfcY (SPC_1316), fadA (SPC_4089).
  (2E)-5-Methylhexa-2,4-dienoyl-CoA => 3-Hydroxy-5-methylhex-4-enoyl-CoA. (2E)-5-Methylhexa-2,4-dienoyl-CoA + H2O <=> 3-Hydroxy-5-methylhex-4-enoyl-CoA (R08093, EC 4.2.1.17). Catalysed by 3-hydroxyacyl-CoA dehydrogenase / enoyl-CoA hydratase / 3-hydroxybutyryl-CoA epimerase: yfcX (SPC_1317); 3-hydroxyacyl-CoA dehydrogenase / enoyl-CoA hydratase / 3-hydroxybutyryl-CoA epimerase / enoyl-CoA isomerase: fadB (SPC_4090).
  3-Hydroxy-5-methylhex-4-enoyl-CoA => 5-Methyl-3-oxo-4-hexenoyl-CoA. 3-Hydroxy-5-methylhex-4-enoyl-CoA + NAD+ <=> 5-Methyl-3-oxo-4-hexenoyl-CoA + NADH + H+ (R08094, EC 1.1.1.35). Catalysed by 3-hydroxyacyl-CoA dehydrogenase / enoyl-CoA hydratase / 3-hydroxybutyryl-CoA epimerase: yfcX; 3-hydroxyacyl-CoA dehydrogenase / enoyl-CoA hydratase / 3-hydroxybutyryl-CoA epimerase / enoyl-CoA isomerase: fadB.
  5-Methyl-3-oxo-4-hexenoyl-CoA => 3-Methylcrotonyl-CoA. 5-Methyl-3-oxo-4-hexenoyl-CoA + CoA <=> 3-Methylcrotonyl-CoA + Acetyl-CoA (R08095, EC 2.3.1.16). Catalysed by acetyl-CoA acyltransferase: yfcY, fadA.
  cis-2-Methyl-5-isopropylhexa-2,5-dienoyl-CoA => 3-Hydroxy-2,6-dimethyl-5-methylene-heptanoyl-CoA. cis-2-Methyl-5-isopropylhexa-2,5-dienoyl-CoA + H2O <=> 3-Hydroxy-2,6-dimethyl-5-methylene-heptanoyl-CoA (R06411, EC 4.2.1.17). Catalysed by 3-hydroxyacyl-CoA dehydrogenase / enoyl-CoA hydratase / 3-hydroxybutyryl-CoA epimerase: yfcX; 3-hydroxyacyl-CoA dehydrogenase / enoyl-CoA hydratase / 3-hydroxybutyryl-CoA epimerase / enoyl-CoA isomerase: fadB.
  trans-2-Methyl-5-isopropylhexa-2,5-dienoyl-CoA => 3-Hydroxy-2,6-dimethyl-5-methylene-heptanoyl-CoA. trans-2-Methyl-5-isopropylhexa-2,5-dienoyl-CoA + H2O <=> 3-Hydroxy-2,6-dimethyl-5-methylene-heptanoyl-CoA (R06412, EC 4.2.1.17). Catalysed by 3-hydroxyacyl-CoA dehydrogenase / enoyl-CoA hydratase / 3-hydroxybutyryl-CoA epimerase: yfcX; 3-hydroxyacyl-CoA dehydrogenase / enoyl-CoA hydratase / 3-hydroxybutyryl-CoA epimerase / enoyl-CoA isomerase: fadB.
  Nerol => cis-Citral. Nerol + NADP+ <=> cis-Citral + NADPH + H+ (R08083, EC 1.1.1.183). Catalysed by alcohol/geraniol dehydrogenase (NADP+): yjgB.
